Cardiolipin Biosynthesis CL(16:0/18:1(9Z)/18:0/20:2(11Z,14Z)) (SMP0206208)

Organism: Homo sapiens
Category: Metabolite Pathway / Metabolic

Description
Cardiolipin (CL) is an important component of the inner mitochondrial membrane where it constitutes about 20% of the total lipid composition. It is essential for the optimal function of numerous enzymes that are involved in mitochondrial energy metabolism (Wikipedia). Cardiolipin biosynthesis occurs mainly in the mitochondria, but there also exists an alternative synthesis route for CDP-diacylglycerol that takes place in the endoplasmic reticulum. This second route may supplement this pathway. All membrane-localized enzymes are coloured dark green in the image. First, dihydroxyacetone phosphate (or glycerone phosphate) from glycolysis is used by the cytosolic enzyme glycerol-3-phosphate dehydrogenase [NAD(+)] to synthesize sn-glycerol 3-phosphate. Second, the mitochondrial outer membrane enzyme glycerol-3-phosphate acyltransferase esterifies an acyl-group to the sn-1 position of sn-glycerol 3-phosphate to form 1-acyl-sn-glycerol 3-phosphate (lysophosphatidic acid or LPA). Third, the enzyme 1-acyl-sn-glycerol-3-phosphate acyltransferase converts LPA into phosphatidic acid (PA or 1,2-diacyl-sn-glycerol 3-phosphate) by esterifying an acyl-group to the sn-2 position of the glycerol backbone. PA is then transferred to the inner mitochondrial membrane to continue cardiolipin synthesis. Fourth, magnesium-dependent phosphatidate cytidylyltransferase catalyzes the conversion of PA into CDP-diacylglycerol. Fifth, CDP-diacylglycerol--glycerol-3-phosphate 3-phosphatidyltransferase synthesizes phosphatidylglycerophosphate (PGP). Sixth, phosphatidylglycerophosphatase and protein-tyrosine phosphatase dephosphorylates PGP to form phosphatidylglycerol (PG). Last, cardiolipin synthase catalyzes the synthesis of cardiolipin by transferring a phosphatidyl group from a second CDP-diacylglycerol to PG. It requires a divalent metal cation cofactor.

Reactions among these elements
1. Dihydroxyacetone phosphate + NADH => Glycerol 3-phosphate + NAD; catalysed by Glycerol-3-phosphate dehydrogenase [NAD(+)], cytoplasmic (GPD1)
2. LysoPA(16:0/0:0) + Oleoyl-CoA => PA(16:0/18:1(9Z)) + Coenzyme A; catalysed by 1-Acyl-sn-glycerol-3-phosphate acyltransferase epsilon (AGPAT5)
3. Cytidine triphosphate + PA(16:0/18:1(9Z)) => Pyrophosphate + CDP-DG(16:0/18:1(9Z)); catalysed by Phosphatidate cytidylyltransferase 2 (CDS2)
4. CDP-DG(16:0/18:1(9Z)) + Glycerol 3-phosphate => PGP(16:0/18:1(9Z)) + Cytidine monophosphate; catalysed by CDP-diacylglycerol--glycerol-3-phosphate 3-phosphatidyltransferase, mitochondrial (PGS1)

Proteins
Glycerol-3-phosphate dehydrogenase [NAD(+)], cytoplasmic (GPD1, P21695); 1-Acyl-sn-glycerol-3-phosphate acyltransferase epsilon (AGPAT5, Q9NUQ2); Phosphatidate cytidylyltransferase 2 (CDS2, O95674); CDP-diacylglycerol--glycerol-3-phosphate 3-phosphatidyltransferase, mitochondrial (PGS1, Q32NB8); Phosphatidylglycerophosphatase and protein-tyrosine phosphatase 1 (PTPMT1, Q8WUK0); Cardiolipin synthase (CRLS1, Q9UJA2); Glycerol-3-phosphate acyltransferase

Genes in the diagram
GPAM

Metabolites
CDP-DG(16:0/18:1(9Z)); Coenzyme A; Cytidine monophosphate; Cytidine triphosphate; Dihydroxyacetone phosphate; Glycerol 3-phosphate; Hydrogen Ion; LysoPA(16:0/0:0); NAD; NADH; Oleoyl-CoA; PA(16:0/18:1(9Z)); PG(16:0/16:0); PGP(16:0/18:1(9Z)); Phosphate; Pyrophosphate; Water

References
PMID 16678169, PMID 21173190, PMID 22409430, PMID 18238778, PMID 16460752, PMID 24549054, PMID 7772607, PMID 14702039, PMID 17974005